2014_06_19_bad_fd_off (marichards/methanococcus): Pyrimidine metabolism
Organism: an organism or community that the file does not name
28 reactions and 24 genes.
The model file names no subsystems; reactions are grouped by the subsystem or pathway that their identifiers have in BiGG, VMH, KEGG or MetaCyc, so a group may be only a fragment of its pathway.

reaction | equation | compartment | EC | gene rule | PMID
ATP:nucleoside-diphosphate phosphatransferase | ATP + dUDP <-> ADP + dUTP | cytosol | 2.7.4.6 | mmp0283 | -
dUTP nucleotidohydrolase | H2O + dUTP -> PPi + dUMP | cytosol | 3.6.1.19, 3.6.1.23 | mmp1075 | -
5,10-Methylenetetrahydrofolate:dUMP C-methyltransferase | dUMP + 5-10-Methylenetetrahydrofolate -> dTMP + Dihydrofolate | cytosol | 2.1.1.45 | mmp01379 or mmp0986 | -
ATP:dTMP phosphotransferase | ATP + dTMP <-> ADP + dTDP | cytosol | 2.7.4.12, 2.7.4.13, 2.7.4.9 | mmp1034 | -
ATP:nucleoside-diphosphate phosphatransferase | ATP + dTDP <-> ADP + TTP | cytosol | 2.7.4.6 | mmp0283 | -
Cytosine aminohydrolase | H + H2O + Cytosine -> NH3 + Uracil | cytosol | 3.5.4.1 | mmp0869 | -
UMP:pyrophosphate phosphoribosyltransferase | Uracil + PRPP -> PPi + UMP | cytosol | 2.4.2.9 | mmp0680 | -
ATP:nucleoside-phosphate phosphotransferase | ATP + UMP -> ADP + UDP | cytosol | 2.7.4.14, 2.7.4.22, 2.7.4.4 | mmp0385 | -
Uracil hydro-lyase (adding D-ribose 5-phosphate) | ribose-5-phosphate + Uracil -> H2O + Pseudouridine_5'-phosphate | cytosol | 3.2.-.-, 4.2.1.70 | mmp0268 | -
ATP:nucleoside-diphosphate phosphatransferase | ATP + UDP <-> ADP + UTP | cytosol | 2.7.4.6 | mmp0283 | -
UTP:ammonia ligase(ADP-forming) | ATP + NH3 + UTP <-> 2 H + Phosphate + ADP + CTP | cytosol | 6.3.4.2 | mmp0893 | -
ATP:nucleoside-diphosphate phosphatransferase | ATP + CDP <-> ADP + CTP | cytosol | 2.7.4.6 | mmp0283 | -
Ribonucleotide reductase: CTP | Reduced thioredoxin + CTP -> Oxidized thioredoxin + H2O + dCTP | cytosol | 1.17.4.2 | mmp0227 | -
ATP:nucleoside-diphosphate phosphatransferase | ATP + dCDP <-> ADP + dCTP | cytosol | 2.7.4.6 | mmp0283 | -
TRDR | H + Oxidized thioredoxin + NADPH <-> Reduced thioredoxin + NADP | cytosol | 1.6.4.5, 1.8.1.9 | mmp0959 | -
Ribonucleotide reductase: UTP | Reduced thioredoxin + UTP -> Oxidized thioredoxin + H2O + dUTP | cytosol | 1.17.4.2 | mmp0227 | -
UTP:ammonia ligase(ADP-forming) | H2O + ATP + L-Glutamine + UTP -> 2 H + Phosphate + ADP + CTP + L-Glutamate | cytosol | 6.3.4.2 | mmp0893 | -
P1,P4-Bis(5'-nucleosyl)-tetraphosphate nucleotidohydrolase | H2O + UppppU -> UMP + UTP | cytosol | 3.6.1.17 | mmp0331 | -
ATP:CMP phosphotransferase | ATP + dCMP <-> ADP + dCDP | cytosol | 2.7.4.14, 2.7.4.25 | mmp0626 | -
(S)-Dihydroorotate:oxygen oxidoreductase | S-Dihydroorotate + O2 -> H2O2 + Orotate | cytosol | 1.3.3.1, 1.3.98.1 | mmp0439 and mmp0919 | -
Orotidine-5'-phosphate:pyrophosphate phosphoribosyltransferase | PRPP + Orotate -> PPi + Orotidylic_acid | cytosol | 2.4.2.10 | mmp79 or mmp1492 | -
Orotidine-5'-phosphate carboxy-lyase | H + Orotidylic_acid -> CO2 + UMP | cytosol | 4.1.1.23 | mmp0602 | -
ATP:CMP phosphotransferase | ATP + CMP <-> ADP + CDP | cytosol | 2.7.4.14, 2.7.4.25 | mmp0626 | -
5-Methylcytosine aminohydrolase | H + H2O + 5-Methylcytosine -> NH3 + Thymine | cytosol | 3.5.4.1 | mmp0869 | -
(S)-Dihydroorotate amidohydrolase | H2O + S-Dihydroorotate <-> H + N-Carbamoyl-L-aspartate | cytosol | 3.5.2.3 | mmp1009 | -
Carbon-dioxide:L-glutamine amido-ligase (ADP-forming, | H2O + 2 ATP + H2CO3 + L-Glutamine -> H + Phosphate + 2 ADP + L-Glutamate + Carbamoylphosphate | cytosol | 6.3.5.5 | mmp1589 and mmp1013 | -
Carbamoyl-phosphate:L-aspartate carbamoyltransferase | L-Aspartate + Carbamoylphosphate -> 2 H + Phosphate + N-Carbamoyl-L-aspartate | cytosol | 2.1.3.2 | mmp1104 or mmp1659 | -
ITP:cytidine 5'-phosphotransferase | ITP + Cytidine <-> CMP + IDP | cytosol | 2.7.1.48 | mmp0626 | -

Genes: mmp0283, mmp1104, mmp1659, mmp0602, mmp0869, mmp0331, mmp1075, mmp0626, mmp0893, mmp0680, mmp0227, mmp0268, mmp0439, mmp0919, mmp1034, mmp01379, mmp0986, mmp1009, mmp1589, mmp1013, mmp0959, mmp79, mmp1492, mmp0385